One carbon pool by folate in Lactobacillus helveticus
Subsystem of Lactobacillus helveticus ATCC 10386 (Tjmoutinho/Lactobacillus), a genome-scale metabolic model of Lactobacillus helveticus. It holds 9 reactions and 7 genes.
The model file names no subsystems; reactions are grouped by the subsystem or pathway that their identifiers have in BiGG, VMH, KEGG or MetaCyc, so a group may be only a fragment of its pathway.

1. 5-methyltetrahydrofolate:NADP+ oxidoreductase, EC 1.5.1.20
   NADP + 5-Methyltetrahydrofolate <=> NADPH + H+ + 5-10-Methylenetetrahydrofolate  (cytosol)
   Genes: 1587_._20_._peg_._1720

2. 5,10-methylenetetrahydrofolate:NADP+ oxidoreductase, EC 1.5.1.5
   NADP + 5-10-Methylenetetrahydrofolate <=> NADPH + 5-10-Methenyltetrahydrofolate  (cytosol)
   Genes: 1587_._20_._peg_._1301 and 1587_._20_._peg_._1301

3. 5,10-Methenyltetrahydrofolate 5-hydrolase(decyclizing), EC 3.5.4.9
   H2O + 5-10-Methenyltetrahydrofolate <=> H+ + 10-Formyltetrahydrofolate  (cytosol)
   Genes: (1587_._20_._peg_._1149 or 1587_._20_._peg_._1380) or (1587_._20_._peg_._1301 and 1587_._20_._peg_._1301)

4. Formate:tetrahydrofolate ligase (ADP-forming), EC 6.3.4.3
   ATP + Formate + Tetrahydrofolate <=> ADP + Phosphate + 10-Formyltetrahydrofolate  (cytosol)
   Genes: 1587_._20_._peg_._1149 or 1587_._20_._peg_._1380

5. 5-methyltetrahydrofolate:NAD+ oxidoreductase, EC 1.5.1.20
   NAD + 5-Methyltetrahydrofolate <=> NADH + H+ + 5-10-Methylenetetrahydrofolate  (cytosol)
   Genes: 1587_._20_._peg_._1720

6. 5-Formyltetrahydrofolate:L-glutamate N-formiminotransferase, EC 2.1.2.5
   L-Glutamate + 5-Formyltetrahydrofolate <=> H+ + Tetrahydrofolate + N-Formyl-L-glutamate  (cytosol)
   Genes: 1587_._20_._peg_._1290

7. 5,6,7,8-Tetrahydrofolate:NADP+ oxidoreductase, EC 1.5.1.3
   NADP + Tetrahydrofolate <=> NADPH + H+ + Dihydrofolate  (cytosol)
   Genes: 1587_._20_._peg_._895

8. Dihydrofolate:NADP+ oxidoreductase, EC 1.5.1.3
   NADP + Dihydrofolate <=> NADPH + H+ + Folate  (cytosol)
   Genes: 1587_._20_._peg_._895

9. 5-Formyltetrahydrofolate cyclo-ligase (ADP-forming), EC 6.3.3.2
   ATP + 5-Formyltetrahydrofolate => ADP + Phosphate + 5-10-Methenyltetrahydrofolate  (cytosol)
   Genes: 1587_._20_._peg_._1409